Glycine, serine and threonine metabolism in an organism or community that the file does not name
Subsystem of Eubacterium_SEED_model (itsamit/BovineGut), a genome-scale metabolic model of an organism or community that the file does not name. It holds 22 reactions and 24 genes.
The model file names no subsystems; reactions are grouped by the subsystem or pathway that their identifiers have in BiGG, VMH, KEGG or MetaCyc, so a group may be only a fragment of its pathway.

1. ATP:L-aspartate 4-phosphotransferase, EC 2.7.2.4
   ATP + L-Aspartate ⇌ ADP + 4-Phospho-L-aspartate  (cytosol_0)
   Genes: fig|6666666.1032887.peg.3869

2. L-Aspartate-4-semialdehyde:NADP+ oxidoreductase (phosphorylating), EC 1.2.1.11
   NADPH + H+ + 4-Phospho-L-aspartate → NADP + Phosphate + L-Aspartate4-semialdehyde  (cytosol_0)
   Genes: fig|6666666.1032887.peg.18 or fig|6666666.1032887.peg.18

3. L-Homoserine:NAD+ oxidoreductase, EC 1.1.1.3
   NAD + L-Homoserine ⇌ NADH + H+ + L-Aspartate4-semialdehyde  (cytosol_0)
   Genes: fig|6666666.1032887.peg.3868 or fig|6666666.1032887.peg.3868

4. L-Homoserine:NADP+ oxidoreductase, EC 1.1.1.3
   NADP + L-Homoserine ⇌ NADPH + H+ + L-Aspartate4-semialdehyde  (cytosol_0)
   Genes: fig|6666666.1032887.peg.3868 or fig|6666666.1032887.peg.3868

5. ATP:(R)-glycerate 3-phosphotransferase, EC 2.7.1.31
   ATP + Glycerate ⇌ ADP + H+ + 3-Phosphoglycerate  (cytosol_0)
   Genes: fig|6666666.1032887.peg.1300 or fig|6666666.1032887.peg.1490

6. 3-Phospho-D-glycerate:NAD+ 2-oxidoreductase, EC 1.1.1.95
   NAD + 3-Phosphoglycerate ⇌ NADH + H+ + 3-Phosphonooxypyruvate  (cytosol_0)
   Genes: fig|6666666.1032887.peg.3593 or fig|6666666.1032887.peg.1304 or fig|6666666.1032887.peg.2760 or fig|6666666.1032887.peg.413

7. 3-Phosphoserine:2-oxoglutarate aminotransferase, EC 2.6.1.52
   2-Oxoglutarate + phosphoserine ⇌ L-Glutamate + 3-Phosphonooxypyruvate  (cytosol_0)
   Genes: fig|6666666.1032887.peg.412

8. ATP:L-homoserine O-phosphotransferase, EC 2.7.1.39
   ATP + L-Homoserine ⇌ ADP + H+ + O-Phospho-L-homoserine  (cytosol_0)
   Genes: fig|6666666.1032887.peg.3688

9. O phospho L homoserine phosphate lyase adding waterL threonine forming, EC 4.2.3.1, 4.2.99.2
   H2O + O-Phospho-L-homoserine → Phosphate + L-Threonine  (cytosol_0)
   Genes: fig|6666666.1032887.peg.3761

10. L threonine ammonia lyase 2 oxobutanoate forming, EC 4.3.1.19
   L-Threonine → NH3 + 2-Oxobutyrate  (cytosol_0)
   Genes: fig|6666666.1032887.peg.547

11. L threonine acetaldehyde lyase glycine forming, EC 4.1.2.5
   L-Threonine ⇌ Glycine + Acetaldehyde  (cytosol_0)
   Genes: fig|6666666.1032887.peg.569

12. 5,10-Methylenetetrahydrofolate:glycine hydroxymethyltransferase, EC 2.1.2.1
   H2O + Glycine + 5-10-Methylenetetrahydrofolate ⇌ L-Serine + Tetrahydrofolate  (cytosol_0)
   Genes: fig|6666666.1032887.peg.2497

13. L-serine ammonia-lyase, EC 4.2.1.13, 4.3.1.17, 4.3.1.19
   L-Serine → NH3 + Pyruvate  (cytosol_0)
   Genes: (fig|6666666.1032887.peg.734) and (fig|6666666.1032887.peg.735)

14. L serine hydro lyase adding hydrogen sulfide L cysteine forming, EC 4.2.1.22
   L-Serine + H+ + H2S ⇌ H2O + L-Cysteine  (cytosol_0)
   Genes: fig|6666666.1032887.peg.730

15. L serine hydro lyase adding 1 C indol 3 ylglycerol 3 phosphate L tryptophan and glyceraldehyde 3 phosphate forming, EC 4.2.1.20
   L-Serine + Indoleglycerol phosphate → H2O + L-Tryptophan + Glyceraldehyde3-phosphate  (cytosol_0)
   Genes: (fig|6666666.1032887.peg.3302) and (fig|6666666.1032887.peg.3301)

16. L-serine hydro-lyase (adding homocysteine; L-cystathionine-forming), EC 4.2.1.22
   L-Serine + Homocysteine ⇌ H2O + (2R)-2-azaniumyl-4-{[(2R)-2-azaniumyl-2-carboxylatoethyl]sulfanyl}butanoate  (cytosol_0)

17. S aminomethyldihydrolipoylprotein 6S tetrahydrofolate aminomethyltransferase ammonia forming, EC 2.1.2.10
   Tetrahydrofolate + S-Aminomethyldihydrolipoylprotein → NH3 + 5-10-Methylenetetrahydrofolate + Dihydrolipolprotein  (cytosol_0)
   Genes: fig|6666666.1032887.peg.3157

18. Succinyl-CoA:glycine C-succinyl-transferase(decarboxylating), EC 2.3.1.37
   Glycine + Succinyl-CoA + H+ → 5-Aminolevulinate + CO2 + CoA  (cytosol_0)

19. O phospho L serine phosphohydrolase, EC 3.1.3.3
   H2O + phosphoserine → Phosphate + L-Serine  (cytosol_0)
   Genes: fig|6666666.1032887.peg.3688

20. rxn12191, EC 1.1.1.-, 1.1.1.1
   NADP + Choline ⇌ NADPH + H+ + Betaine aldehyde  (cytosol_0)
   Genes: fig|6666666.1032887.peg.578 or fig|6666666.1032887.peg.3597

21. choline dehydrogenase, EC 1.1.1.1
   NAD + Choline ⇌ NADH + H+ + Betaine aldehyde  (cytosol_0)
   Genes: fig|6666666.1032887.peg.578 or fig|6666666.1032887.peg.3597

22. L cystathionine cysteine lyase deaminating 2 oxobutanoate forming, EC 4.4.1.1
   H2O + Cystathionine → NH3 + L-Cysteine + 2-Oxobutyrate  (cytosol_0)
   Genes: fig|6666666.1032887.peg.729